One subsystem of SRR9206106.asm1 (Gibbons-Lab/2021_microbiome_course_data), a genome-scale metabolic model of an organism or community that the file does not name: 5 reactions and 7 genes.
The model file names no subsystems; reactions are grouped by the subsystem or pathway that their identifiers have in BiGG, VMH, KEGG or MetaCyc, so a group may be only a fragment of its pathway.

1. Acyl-CoA dehydrogenase (butanoyl-CoA), EC 1.3.1.44, 1.3.1.9, 1.3.99.2
   Crotonoyl-CoA + H+ + NADH => Butanoyl-CoA + NAD+  (cytosol)
   Genes: k141_9_29
   KEGG R01171; MetaNetX MNXR95305

2. Acyl-CoA dehydrogenase (hexanoyl-CoA), EC 1.3.1.44
   H+ + Trans-Hex-2-enoyl-CoA + NADH <=> Hexanoyl-CoA (n-C6:0CoA) + NAD+  (cytosol)
   Genes: k141_9_29
   MetaNetX MNXR95308

3. Acyl-CoA dehydrogenase (octanoyl-CoA), EC 1.3.99.3
   NAD+ + Octanoyl-CoA (n-C8:0CoA) <=> H+ + NADH + Trans-Oct-2-enoyl-CoA  (cytosol)
   Genes: k141_9_29
   MetaNetX MNXR95310

4. Fatty acid  CoA ligase  tetradecanoate
   ATP + CoA + Tetradecanoate (n-C14:0) => AMP + Diphosphate + Tetradecanoyl-CoA (n-C14:0CoA)  (cytosol)
   Genes: k141_10_72 or k141_25_44 or k141_28_122 or k141_40_121 or k141_85_22 or k141_97_207
   MetaNetX MNXR99145

5. Acyl-CoA dehydrogenase (tetradecanoyl-CoA), EC 1.3.99.3
   NAD+ + Tetradecanoyl-CoA (n-C14:0CoA) <=> H+ + NADH + Trans-Tetradec-2-enoyl-CoA  (cytosol)
   Genes: k141_9_29
   MetaNetX MNXR95315

Subsystem: Fatty Acid Degradation